One subsystem of Lactobacillus equi DPC 6820 (Tjmoutinho/Lactobacillus), a genome-scale metabolic model of Ligilactobacillus equi DPC 6820: 8 reactions and 7 genes.
The model file names no subsystems; reactions are grouped by the subsystem or pathway that their identifiers have in BiGG, VMH, KEGG or MetaCyc, so a group may be only a fragment of its pathway.

1. Nicotinamide amidohydrolase, EC 3.5.1.19, 3.5.1.4
   H2O + Nicotinamide → NH3 + Niacin  (cytosol)
   Genes: 1392007_._3_._peg_._1644

2. Nicotinate D-ribonucleotide:diphosphate phosphoribosyltransferase, EC 2.4.2.11
   PPi + Nicotinate ribonucleotide ⇌ PRPP + Niacin  (cytosol)
   Genes: 1392007_._3_._peg_._1282

3. Nicotinate-nucleotide:pyrophosphate phosphoribosyltransferase (carboxylating), EC 2.4.2.19
   H+ + PRPP + Quinolinate → CO2 + PPi + Nicotinate ribonucleotide  (cytosol)
   Genes: 1392007_._3_._peg_._1733

4. ATP:nicotinamide-nucleotide adenylyltransferase, EC 2.7.7.1, 2.7.7.18
   ATP + Nicotinate ribonucleotide ⇌ PPi + Deamido-NAD  (cytosol)
   Genes: 1392007_._3_._peg_._948 or 1392007_._3_._peg_._948

5. deamido-NAD+:ammonia ligase (AMP-forming), EC 6.3.1.5, 6.3.5.1
   ATP + NH3 + Deamido-NAD → NAD + PPi + AMP + 2 H+  (cytosol)
   Genes: 1392007_._3_._peg_._1283

6. ATP:N-ribosylnicotinamide 5'-phosphotransferase, EC 2.7.1.22
   ATP + N-Ribosylnicotinamide ⇌ ADP + H+ + Nicotinamide ribonucleotide  (cytosol)
   Genes: 1392007_._3_._peg_._1853

7. ATP:nicotinamide-nucleotide adenylyltransferase, EC 2.7.7.1, 2.7.7.18
   ATP + Nicotinamide ribonucleotide ⇌ NAD + PPi  (cytosol)
   Genes: 1392007_._3_._peg_._948

8. ATP:NAD+ 2'-phosphotransferase, EC 2.7.1.23
   ATP + NAD ⇌ NADP + ADP + H+  (cytosol)
   Genes: 1392007_._3_._peg_._1608

Subsystem: Nicotinate and nicotinamide metabolism